Path2Models BMID000000142523: Peptidoglycan biosynthesis
Organism: Helicobacter pylori (strain F32)
13 reactions and 9 genes.
The model assigns no subsystems; reactions are grouped by the KEGG pathway of their KEGG reaction, so a group may be only a fragment of its pathway. Arrows are two-way because the pipeline did not curate directions.

1. UDP-N-acetylmuramoyl-L-alanyl-D-glutamyl-meso-2,6-diaminoheptanedioate:D-alanyl-D-alanine ligase(ADP-forming) (MNXR5251_i), EC 6.3.2.10, 6.3.2.15
   H(+) + UDP-N-acetylmuramoyl-L-alanyl-D-glutamyl-6-carboxy-L-lysyl-D-alanyl-D-alanine + ADP + phosphate <=> UDP-N-acetylmuramoyl-L-alanyl-D-gamma-glutamyl-meso-2,6-diaminoheptanedioate(4-) + ATP + D-alanyl-D-alanine  (intracellular)
   Genes: HPF32_0706

2. D-alanine:D-alanine ligase (ADP-forming) (MNXR614_i), EC 6.3.2.4
   H(+) + D-alanyl-D-alanine + ADP + phosphate <=> 2 D-alanine zwitterion + ATP  (intracellular)
   Genes: HPF32_0704

3. UDP-N-acetylmuramoyl-L-alanyl-D-glutamyl-L-lysine:alanyl-D-alanine ligase (ADP-forming) (MNXR56012_i), EC 6.3.2.10
   H(+) + ADP + UDP-N-acetyl-alpha-D-muramoyl-L-alanyl-gamma-D-glutamyl-L-lysyl-D-alanyl-D-alanine + phosphate <=> ATP + D-alanyl-D-alanine + UDP-N-acetylmuramoyl-L-alanyl-D-gamma-glutamyl-L-lysine(3-)  (intracellular)
   Genes: HPF32_0706

4. UDP-N-acetylmuramoyl-L-alanyl-D-glutamate:(L)-meso-2,6-diaminoheptanedioate gamma-ligase (ADP-forming) (MNXR5186_i), EC 6.3.2.13
   H(+) + UDP-N-acetylmuramoyl-L-alanyl-D-gamma-glutamyl-meso-2,6-diaminoheptanedioate(4-) + ADP + phosphate <=> ATP + meso-2,6-diaminopimelic acid dizwitterion + UDP-N-acetylmuramoyl-L-alanyl-D-glutamate(4-)  (intracellular)
   Genes: HPF32_1381

5. UDP-N-acetylmuramoyl-L-alanine:D-glutamate ligase(ADP-forming) (MNXR5205_i), EC 6.3.2.9
   H(+) + ADP + phosphate + UDP-N-acetylmuramoyl-L-alanyl-D-glutamate(4-) <=> UDP-N-acetylmuramoyl-L-alaninate(3-) + ATP + D-glutamate  (intracellular)
   Genes: HPF32_0475

6. UDP-N-acetylmuramate:L-alanine ligase (ADP-forming) (MNXR55986_i), EC 6.3.2.8
   H(+) + UDP-N-acetylmuramoyl-L-alaninate(3-) + ADP + phosphate <=> ATP + L-alanine zwitterion + UDP-N-acetyl-alpha-D-muramate  (intracellular)
   Genes: HPF32_0601

7. UDP-N-acetylmuramate:NADP+ oxidoreductase (MNXR56251_i), EC 1.1.1.158
   H(+) + NADH(2-) + UDP-N-acetyl-3-O-(1-carboxylatovinyl)-alpha-D-glucosamine <=> UDP-N-acetyl-alpha-D-muramate + NAD(+)  (intracellular)
   Genes: HPF32_1305

8. UDP-N-acetylmuramate:NADP+ oxidoreductase (MNXR55988_i), EC 1.1.1.158
   H(+) + UDP-N-acetyl-3-O-(1-carboxylatovinyl)-alpha-D-glucosamine + NADPH <=> NADP(+) + UDP-N-acetyl-alpha-D-muramate  (intracellular)
   Genes: HPF32_1305

9. UDP-N-acetyl-D-glucosamine:N-acetyl-alpha-D-muramyl(oyl-L-Ala-gamma-D-Glu-L-Lys-D-Ala-D-Ala)-diphosphoundecaprenol 4-beta-N-acetylglucosaminlytransferase (MNXR55984_i), EC 2.4.1.227
   H(+) + undecaprenyldiphosphonato-N-acetyl-(N-acetylglucosaminyl)muramoyl-L-alanyl-gamma-D-glutamyl-L-lysyl-D-alanyl-D-alanine + UDP <=> undecaprenyldiphosphonato-N-acetylmuramoyl-L-alanyl-D-gamma-glutamyl-L-lysyl-D-alanyl-D-alanine + UDP-N-acetyl-alpha-D-glucosamine(2-)  (intracellular)
   Genes: HPF32_1090

10. UDPMurAc(oyl-L-Ala-D-gamma-Glu-L-Lys-D-Ala-D-Ala):undecaprenyl-phosphate phospho-N-acetylmuramoyl-pentapeptide-transferase (MNXR59903_i), EC 2.7.8.13
   undecaprenyldiphosphonato-N-acetylmuramoyl-L-alanyl-D-gamma-glutamyl-L-lysyl-D-alanyl-D-alanine + UMP(2-) <=> UDP-N-acetyl-alpha-D-muramoyl-L-alanyl-gamma-D-glutamyl-L-lysyl-D-alanyl-D-alanine + ditrans,octacis-undecaprenyl phosphate  (intracellular)
   Genes: HPF32_0474

11. UDP-N-acetylmuramoyl-L-alanyl-gamma-D-glutamyl-meso-2,6-diaminopimeloyl-D-alanyl-D-alanine:undecaprenyl-phosphate phospho-N-acetylmuramoyl-pentapeptide-transferase (MNXR36199_i), EC 2.7.8.13
   UDP-N-acetylmuramoyl-L-alanyl-D-glutamyl-6-carboxy-L-lysyl-D-alanyl-D-alanine + ditrans,octacis-undecaprenyl phosphate <=> N-acetylmuramoyl-L-alanyl-D-glutamyl-meso-2,6-diaminopimelyl-D-alanyl-D-alanine-diphosphoundecaprenol + UMP(2-)  (intracellular)
   Genes: HPF32_0474

12. UDP-N-acetyl-D-glucosamine:undecaprenyl-diphospho-N-acetylmuramoyl-L-alanyl-gamma-D-glutamyl-meso-2,6-diaminopimeloyl-D-alanyl-D-alanine 4-beta-N-acetylglucosaminlytransferase (MNXR55985_i), EC 2.4.1.227
   H(+) + N-acetylmuramoyl-L-alanyl-D-glutamyl-meso-2,6-diaminopimelyl-D-alanyl-D-alanine-diphosphoundecaprenyl-N-acetylglucosamine + UDP <=> N-acetylmuramoyl-L-alanyl-D-glutamyl-meso-2,6-diaminopimelyl-D-alanyl-D-alanine-diphosphoundecaprenol + UDP-N-acetyl-alpha-D-glucosamine(2-)  (intracellular)
   Genes: HPF32_1090

13. Phosphoenolpyruvate:UDP-N-acetyl-D-glucosamine 1-carboxyvinyl-transferase (MNXR55980_i), EC 2.5.1.7
   UDP-N-acetyl-alpha-D-glucosamine(2-) + phosphoenolpyruvate <=> UDP-N-acetyl-3-O-(1-carboxylatovinyl)-alpha-D-glucosamine + phosphate  (intracellular)
   Genes: HPF32_0671